Organism: Homo sapiens
Category: Metabolic

Steps
1. NADH + Dihydroxyacetone phosphate + Hydrogen Ion => NAD + Glycerol 3-phosphate; catalysed by Glycerol-3-phosphate dehydrogenase [NAD(+)], cytoplasmic (GPD1)
2. Pentadecanoyl-CoA + Glycerol 3-phosphate => Coenzyme A + LPA(15:0/0:0); catalysed by Glycerol-3-phosphate acyltransferase 1, mitochondrial (GPAM)
3. Arachidonyl-CoA + LPA(15:0/0:0) => Coenzyme A + PA(15:0/20:4(5Z,8Z,11Z,14Z)); catalysed by 1-acyl-sn-glycerol-3-phosphate acyltransferase alpha (AGPAT1)
4. Water + PA(15:0/20:4(5Z,8Z,11Z,14Z)) => DG(15:0/20:4(5Z,8Z,11Z,14Z)/0:0) + Phosphate; catalysed by Phosphatidate phosphatase LPIN1 (LPIN1)
5. DG(15:0/20:4(5Z,8Z,11Z,14Z)/0:0) + Palmitoleyl-CoA => Coenzyme A + TG(15:0/20:4(5Z,8Z,11Z,14Z)/16:1(9Z)); catalysed by Diacylglycerol O-acyltransferase 1 (DGAT1)

Linked pathways
Glycolysis via Dihydroxyacetone phosphate

Proteins
Glycerol-3-phosphate acyltransferase 1, mitochondrial (GPAM, Q9HCL2); Glycerol-3-phosphate dehydrogenase [NAD(+)], cytoplasmic (GPD1, P21695); 1-acyl-sn-glycerol-3-phosphate acyltransferase alpha (AGPAT1, Q99943); Diacylglycerol O-acyltransferase 1 (DGAT1, O75907); Phosphatidate phosphatase LPIN1 (LPIN1, Q14693)

Metabolites
Arachidonyl-CoA; Coenzyme A; DG(15:0/20:4(5Z,8Z,11Z,14Z)/0:0); Dihydroxyacetone phosphate; Glycerol 3-phosphate; Hydrogen Ion; LPA(15:0/0:0); NAD; NADH; PA(15:0/20:4(5Z,8Z,11Z,14Z)); Palmitoleyl-CoA; Pentadecanoyl-CoA; Phosphate; TG(15:0/20:4(5Z,8Z,11Z,14Z)/16:1(9Z)); Water

Summary
A triglyceride (TG, triacylglycerol, TAG, or triacylglyceride) is an ester derived from glycerol and three fatty acids. Triglycerides are the main constituents of body fat in humans and other animals, as well as vegetable fat. They are also present in the blood to enable the bidirectional transference of adipose fat and blood glucose from the liver, and are a major component of human skin oils. (Wikipedia) De novo biosynthesis of triglycerides is also known as the phosphatidic acid pathway, and it is mainly associated with the liver and adipose tissue. All membrane-localized enzymes are coloured dark green in the image. First, dihydroxyacetone phosphate (or glycerone phosphate) from glycolysis is used by the cytosolic enzyme glycerol-3-phosphate dehydrogenase [NAD(+)] to synthesize sn-glycerol 3-phosphate. Second, the mitochondrial outer membrane enzyme glycerol-3-phosphate acyltransferase esterifies an acyl-group to the sn-1 position of sn-glycerol 3-phosphate to form 1-acyl-sn-glycerol 3-phosphate (lysophosphatidic acid or LPA). The next three steps are localized to the endoplasmic reticulum membrane. The enzyme 1-acyl-sn-glycerol-3-phosphate acyltransferase converts LPA into phosphatidic acid (1,2-diacyl-sn-glycerol 3-phosphate) by esterifying an acyl-group to the sn-2 position of the glycerol backbone. Next, magnesium-dependent phosphatidate phosphatase catalyzes the conversion of phosphatidic acid into diacylglycerol. Last, the enzyme diacylglycerol O-acyltransferase synthesizes triacylglycerol from diacylglycerol and a fatty acyl-CoA.

References
PMID 18238778, PMID 21873652, PMID 16214399, PMID 8944226, PMID 24549054, PMID 7772607, PMID 14702039, PMID 17974005

Pathway: De Novo Triacylglycerol Biosynthesis TG(15:0/20:4(5Z,8Z,11Z,14Z)/16:1(9Z)) (SMP0017361, PW018236)